A KEGG organism pathway
Organism: Pseudomonas monteilii SB3078 (Prokaryotes > Bacteria > other Gammaproteobacteria > Pseudomonas)
Genes are placed on KEGG's reference pathway by orthology. The organism may not use every step.

Reaction sequence 1
(1) Pyruvate => (S)-2-Acetolactate. (S)-2-Acetolactate + CO2 <=> 2 Pyruvate (R00226, EC 2.2.1.6). Catalysed by acetolactate synthase I/II/III large subunit: X969_12545, X969_20120, X969_20960, X969_22305; acetolactate synthase I/III small subunit: X969_22300.
(2) (S)-2-Acetolactate <=> 3-Hydroxy-3-methyl-2-oxobutanoic acid (R05071, EC 1.1.1.86). Catalysed by ketol-acid reductoisomerase: X969_22295.
(3) 3-Hydroxy-3-methyl-2-oxobutanoic acid => (R)-2,3-Dihydroxy-3-methylbutanoate. (R)-2,3-Dihydroxy-3-methylbutanoate + NADP+ <=> 3-Hydroxy-3-methyl-2-oxobutanoic acid + NADPH + H+ (R04440, EC 1.1.1.86). Catalysed by ketol-acid reductoisomerase: X969_22295.
* Alternative to steps 2-3: (S)-2-Acetolactate => (R)-2,3-Dihydroxy-3-methylbutanoate. (R)-2,3-Dihydroxy-3-methylbutanoate + NADP+ <=> (S)-2-Acetolactate + NADPH + H+ (R04439, EC 1.1.1.86). Catalysed by ketol-acid reductoisomerase: X969_22295.
(4) (R)-2,3-Dihydroxy-3-methylbutanoate => 3-Methyl-2-oxobutanoic acid. (R)-2,3-Dihydroxy-3-methylbutanoate <=> 3-Methyl-2-oxobutanoic acid + H2O (R04441, EC 4.2.1.9). Catalysed by dihydroxy-acid dehydratase: X969_24565.
(5) 3-Methyl-2-oxobutanoic acid <=> L-Valine. L-Valine + 2-Oxoglutarate <=> 3-Methyl-2-oxobutanoic acid + L-Glutamate (R01214, EC 2.6.1.42). Catalysed by branched-chain amino acid aminotransferase: X969_11920.
(6) New starting compound: 2-Oxobutanoate => (S)-2-Aceto-2-hydroxybutanoate. Pyruvate + 2-Oxobutanoate <=> (S)-2-Aceto-2-hydroxybutanoate + CO2 (R08648, EC 2.2.1.6). Catalysed by acetolactate synthase I/II/III large subunit: X969_12545, X969_20120, X969_20960, X969_22305; acetolactate synthase I/III small subunit: X969_22300.
(7) (S)-2-Aceto-2-hydroxybutanoate <=> (R)-3-Hydroxy-3-methyl-2-oxopentanoate (R05069, EC 1.1.1.86). Catalysed by ketol-acid reductoisomerase: X969_22295.
(8) (R)-3-Hydroxy-3-methyl-2-oxopentanoate => (R)-2,3-Dihydroxy-3-methylpentanoate. (R)-2,3-Dihydroxy-3-methylpentanoate + NADP+ <=> (R)-3-Hydroxy-3-methyl-2-oxopentanoate + NADPH + H+ (R05068, EC 1.1.1.86). Catalysed by ketol-acid reductoisomerase: X969_22295.
(9) (R)-2,3-Dihydroxy-3-methylpentanoate => (S)-3-Methyl-2-oxopentanoic acid. (R)-2,3-Dihydroxy-3-methylpentanoate <=> (S)-3-Methyl-2-oxopentanoic acid + H2O (R05070, EC 4.2.1.9). Catalysed by dihydroxy-acid dehydratase: X969_24565.
(10) (S)-3-Methyl-2-oxopentanoic acid <=> L-Isoleucine. L-Isoleucine + 2-Oxoglutarate <=> (S)-3-Methyl-2-oxopentanoic acid + L-Glutamate (R02199, EC 2.6.1.42). Catalysed by branched-chain amino acid aminotransferase: X969_11920.

Reaction sequence 2
(1) Oxaloacetate + Acetyl-CoA => Citrate. Citrate + CoA <=> Acetyl-CoA + H2O + Oxaloacetate (R00351, EC 2.3.3.1, 2.3.3.5). Catalysed by citrate synthase: gltA (X969_17190); 2-methylcitrate synthase: X969_07545.
(2) Citrate => Isocitrate. Citrate <=> cis-Aconitate + H2O (R01325, EC 4.2.1.3). Catalysed by aconitate hydratase: X969_06440; aconitate hydratase 2 / 2-methylisocitrate dehydratase: X969_07565. Then: Isocitrate <=> cis-Aconitate + H2O (R01900, EC 4.2.1.3). Catalysed by aconitate hydratase: X969_06440; aconitate hydratase 2 / 2-methylisocitrate dehydratase: X969_07565. Alternatively: Citrate <=> Isocitrate (R01324, EC 4.2.1.3). Catalysed by aconitate hydratase: X969_06440; aconitate hydratase 2 / 2-methylisocitrate dehydratase: X969_07565.
(3) Isocitrate => 2-Oxoglutarate. Isocitrate + NADP+ <=> Oxalosuccinate + NADPH + H+ (R01899, EC 1.1.1.42). Catalysed by isocitrate dehydrogenase: X969_16300, X969_16305. Then: Oxalosuccinate <=> 2-Oxoglutarate + CO2 (R00268, EC 1.1.1.42). Catalysed by isocitrate dehydrogenase: X969_16300, X969_16305. Alternatively: Isocitrate + NADP+ <=> 2-Oxoglutarate + CO2 + NADPH + H+ (R00267, EC 1.1.1.42). Catalysed by isocitrate dehydrogenase: X969_16300, X969_16305.

Reaction sequence 3
(1) L-Glutamate => N-Acetyl-L-glutamate. Acetyl-CoA + L-Glutamate <=> CoA + N-Acetyl-L-glutamate (R00259, EC 2.3.1.1). Catalysed by glutamate N-acetyltransferase / amino-acid N-acetyltransferase: argJ (X969_21400); amino-acid N-acetyltransferase: X969_24885.
(2) N-Acetyl-L-glutamate => N-Acetyl-L-glutamate 5-phosphate. ATP + N-Acetyl-L-glutamate <=> ADP + N-Acetyl-L-glutamate 5-phosphate (R02649, EC 2.7.2.8). Catalysed by acetylglutamate kinase: X969_25395.
(3) N-Acetyl-L-glutamate 5-phosphate => N-Acetyl-L-glutamate 5-semialdehyde. N-Acetyl-L-glutamate 5-semialdehyde + Orthophosphate + NADP+ <=> N-Acetyl-L-glutamate 5-phosphate + NADPH + H+ (R03443, EC 1.2.1.38). Catalysed by N-acetyl-gamma-glutamyl-phosphate reductase: argC (X969_00535), X969_15020.
(4) N-Acetyl-L-glutamate 5-semialdehyde => N-Acetylornithine. N-Acetylornithine + 2-Oxoglutarate <=> N-Acetyl-L-glutamate 5-semialdehyde + L-Glutamate (R02283, EC 2.6.1.11). Catalysed by acetylornithine/N-succinyldiaminopimelate aminotransferase: argD (X969_00165).
(5) N-Acetylornithine => L-Ornithine. N-Acetylornithine + H2O <=> Acetate + L-Ornithine (R00669, EC 3.5.1.16). Catalysed by acetylornithine deacetylase: X969_14720, X969_24890. Alternatively: N-Acetylornithine + L-Glutamate <=> L-Ornithine + N-Acetyl-L-glutamate (R02282, EC 2.3.1.35). Catalysed by glutamate N-acetyltransferase / amino-acid N-acetyltransferase: argJ.

Reaction sequence 4
(1) 3-Methyl-2-oxobutanoic acid + Acetyl-CoA => alpha-Isopropylmalate. alpha-Isopropylmalate + CoA <=> Acetyl-CoA + 3-Methyl-2-oxobutanoic acid + H2O (R01213, EC 2.3.3.13). Catalysed by 2-isopropylmalate synthase: X969_03490, X969_09835.
(2) alpha-Isopropylmalate => (2R,3S)-3-Isopropylmalate. alpha-Isopropylmalate <=> 2-Isopropylmaleate + H2O (R03968, EC 4.2.1.33). Catalysed by 3-isopropylmalate/(R)-2-methylmalate dehydratase large subunit: X969_05875; 3-isopropylmalate/(R)-2-methylmalate dehydratase small subunit: X969_05880. Then: (2R,3S)-3-Isopropylmalate <=> 2-Isopropylmaleate + H2O (R04001, EC 4.2.1.33). Catalysed by 3-isopropylmalate/(R)-2-methylmalate dehydratase large subunit: X969_05875; 3-isopropylmalate/(R)-2-methylmalate dehydratase small subunit: X969_05880.
(3) (2R,3S)-3-Isopropylmalate => 4-Methyl-2-oxopentanoate. (2R,3S)-3-Isopropylmalate + NAD+ <=> (2S)-2-Isopropyl-3-oxosuccinate + NADH + H+ (R04426, EC 1.1.1.85). Catalysed by 3-isopropylmalate dehydrogenase: X969_05890. Then: 4-Methyl-2-oxopentanoate + CO2 <=> (2S)-2-Isopropyl-3-oxosuccinate (R01652). Non-enzymatic.

Reaction sequence 5 (genes listed for only part of it)
(1) L-Aspartate => 4-Phospho-L-aspartate. ATP + L-Aspartate <=> ADP + 4-Phospho-L-aspartate (R00480, EC 2.7.2.4). Catalysed by aspartate kinase: X969_18375.
(2) 4-Phospho-L-aspartate => L-Aspartate 4-semialdehyde. L-Aspartate 4-semialdehyde + Orthophosphate + NADP+ <=> 4-Phospho-L-aspartate + NADPH + H+ (R02291, EC 1.2.1.11). Catalysed by aspartate-semialdehyde dehydrogenase: X969_05895.
(3) L-Aspartate 4-semialdehyde => L-2,4-Diaminobutanoate. L-Glutamate + L-Aspartate 4-semialdehyde <=> 2-Oxoglutarate + L-2,4-Diaminobutanoate (R06977, EC 2.6.1.76). Catalysed by diaminobutyrate-2-oxoglutarate transaminase: X969_17305.
(4) L-2,4-Diaminobutanoate => N(gamma)-Acetyldiaminobutyrate. Reaction R06978. No gene is listed for this step.
(5) N(gamma)-Acetyldiaminobutyrate => Ectoine. Reaction R06979. No gene is listed for this step.

Reaction sequence 6 (genes listed for only part of it)
(1) Pyruvate => (R)-2-Methylmalate. Reaction R07399. No gene is listed for this step.
(2) (R)-2-Methylmalate => 2-Methylmaleate. (R)-2-Methylmalate <=> 2-Methylmaleate + H2O (R03896, EC 4.2.1.35). Catalysed by 3-isopropylmalate/(R)-2-methylmalate dehydratase large subunit: X969_05875; 3-isopropylmalate/(R)-2-methylmalate dehydratase small subunit: X969_05880.
(3) 2-Methylmaleate => D-erythro-3-Methylmalate. 2-Methylmaleate + H2O <=> D-erythro-3-Methylmalate (R03898, EC 4.2.1.35). Catalysed by 3-isopropylmalate/(R)-2-methylmalate dehydratase large subunit: X969_05875; 3-isopropylmalate/(R)-2-methylmalate dehydratase small subunit: X969_05880.
(4) D-erythro-3-Methylmalate => 2-Oxobutanoate. 2-Oxobutanoate + CO2 + NADH + H+ <=> D-erythro-3-Methylmalate + NAD+ (R00994, EC 1.1.1.85). Catalysed by 3-isopropylmalate dehydrogenase: X969_05890.

Further reactions
* 2-Oxoglutarate <=> L-Glutamate. L-Alanine + 2-Oxoglutarate <=> Pyruvate + L-Glutamate (R00258, EC 2.6.1.2). Catalysed by alanine-synthesizing transaminase: X969_05500.
* 2-Oxoglutarate => Succinyl-CoA. 2-Oxoglutarate + CoA + NAD+ <=> Succinyl-CoA + CO2 + NADH + H+ (R08549, EC 1.2.1.105). Catalysed by 2-oxoglutarate dehydrogenase E1 component: X969_17165; dihydrolipoyl dehydrogenase: X969_17155, X969_18300, X969_25785; 2-oxoglutarate dehydrogenase E2 component (dihydrolipoamide succinyltransferase): X969_17160.
* 2-Oxoadipate => Glutaryl-CoA. 2-Oxoadipate + CoA + NAD+ <=> Glutaryl-CoA + CO2 + NADH + H+ (R01933, EC 1.2.1.-). Catalysed by dihydrolipoyl dehydrogenase: X969_17155, X969_18300, X969_25785; 2-oxoglutarate dehydrogenase E2 component (dihydrolipoamide succinyltransferase): X969_17160.
* Pyruvate => Acetyl-CoA. Pyruvate + CoA + NAD+ <=> Acetyl-CoA + CO2 + NADH + H+ (R00209, EC 1.2.1.104). Catalysed by pyruvate dehydrogenase E1 component: aceE (X969_27905); dihydrolipoyl dehydrogenase: X969_17155, X969_18300, X969_25785; pyruvate dehydrogenase E2 component (dihydrolipoyllysine-residue acetyltransferase): X969_01190, X969_27900.
* 3-Methyl-2-oxobutanoic acid => 2-Methylpropanoyl-CoA. 3-Methyl-2-oxobutanoic acid + CoA + NAD+ <=> 2-Methylpropanoyl-CoA + CO2 + NADH + H+ (R01210, EC 1.2.1.25). Catalysed by 2-oxoisovalerate dehydrogenase E1 component subunit alpha: X969_18285; 2-oxoisovalerate dehydrogenase E1 component subunit beta: X969_18290; dihydrolipoyl dehydrogenase: X969_17155, X969_18300, X969_25785; 2-oxoisovalerate dehydrogenase E2 component (dihydrolipoyl transacylase): X969_18295.
* 2-Oxobutanoate <=> (S)-2-Aminobutanoate. (S)-2-Aminobutanoate + 2-Oxoglutarate <=> 2-Oxobutanoate + L-Glutamate (R10991, EC 2.6.1.42). Catalysed by branched-chain amino acid aminotransferase: X969_11920.
* (S)-3-Methyl-2-oxopentanoic acid => (S)-2-Methylbutanoyl-CoA. (S)-3-Methyl-2-oxopentanoic acid + CoA + NAD+ <=> (S)-2-Methylbutanoyl-CoA + CO2 + NADH + H+ (R03171, EC 1.2.1.25). Catalysed by 2-oxoisovalerate dehydrogenase E1 component subunit alpha: X969_18285; 2-oxoisovalerate dehydrogenase E1 component subunit beta: X969_18290; dihydrolipoyl dehydrogenase: X969_17155, X969_18300, X969_25785; 2-oxoisovalerate dehydrogenase E2 component (dihydrolipoyl transacylase): X969_18295.
* alpha-Isopropylmalate => (2R,3S)-3-Isopropylmalate. (2R,3S)-3-Isopropylmalate <=> alpha-Isopropylmalate (R10170, EC 4.2.1.33). Catalysed by 3-isopropylmalate/(R)-2-methylmalate dehydratase large subunit: X969_05875; 3-isopropylmalate/(R)-2-methylmalate dehydratase small subunit: X969_05880.
* (2R,3S)-3-Isopropylmalate => 4-Methyl-2-oxopentanoate. (2R,3S)-3-Isopropylmalate + NAD+ <=> 4-Methyl-2-oxopentanoate + CO2 + NADH + H+ (R10052, EC 1.1.1.85). Catalysed by 3-isopropylmalate dehydrogenase: X969_05890.
* 4-Methyl-2-oxopentanoate <=> L-Leucine. L-Leucine + 2-Oxoglutarate <=> 4-Methyl-2-oxopentanoate + L-Glutamate (R01090, EC 2.6.1.42). Catalysed by branched-chain amino acid aminotransferase: X969_11920.
* 4-Methyl-2-oxopentanoate => 3-Methylbutanoyl-CoA. 4-Methyl-2-oxopentanoate + CoA + NAD+ <=> 3-Methylbutanoyl-CoA + CO2 + NADH + H+ (R01651, EC 1.2.1.25). Catalysed by 2-oxoisovalerate dehydrogenase E1 component subunit alpha: X969_18285; 2-oxoisovalerate dehydrogenase E1 component subunit beta: X969_18290; dihydrolipoyl dehydrogenase: X969_17155, X969_18300, X969_25785; 2-oxoisovalerate dehydrogenase E2 component (dihydrolipoyl transacylase): X969_18295.
* 2-(2'-Methylthio)ethylmalic acid <=> 3-(2'-Methylthio)ethylmalic acid (R08620, EC 4.2.1.170). Catalysed by 3-isopropylmalate/(R)-2-methylmalate dehydratase large subunit: X969_05875.
* Links 2-Oxo-5-methylthiopentanoic acid and Homomethionine. 2-Oxo-5-methylthiopentanoic acid + L-Amino acid <=> Homomethionine + 2-Oxo acid (R08622, EC 2.6.1.-). Catalysed by branched-chain amino acid aminotransferase: X969_11920.
* 2-(3'-Methylthio)propylmalic acid <=> 3-(3'-Methylthio)propylmalic acid (R08624, EC 4.2.1.170). Catalysed by 3-isopropylmalate/(R)-2-methylmalate dehydratase large subunit: X969_05875.
* Links 2-Oxo-6-methylthiohexanoic acid and Dihomomethionine. 2-Oxo-6-methylthiohexanoic acid + L-Amino acid <=> Dihomomethionine + 2-Oxo acid (R08626, EC 2.6.1.-). Catalysed by branched-chain amino acid aminotransferase: X969_11920.
* 2-(4'-Methylthio)butylmalic acid <=> 3-(4'-Methylthio)butylmalic acid (R08628, EC 4.2.1.170). Catalysed by 3-isopropylmalate/(R)-2-methylmalate dehydratase large subunit: X969_05875.
* 2-(5'-Methylthio)pentylmalic acid <=> 3-(5'-Methylthio)pentylmalic acid (R08634, EC 4.2.1.170). Catalysed by 3-isopropylmalate/(R)-2-methylmalate dehydratase large subunit: X969_05875.
* 2-(6'-Methylthio)hexylmalic acid <=> 3-(6'-Methylthio)hexylmalic acid (R08641, EC 4.2.1.170). Catalysed by 3-isopropylmalate/(R)-2-methylmalate dehydratase large subunit: X969_05875.
* 2-(7'-Methylthio)heptylmalic acid <=> 3-(7'-Methylthio)heptylmalic acid (R08645, EC 4.2.1.170). Catalysed by 3-isopropylmalate/(R)-2-methylmalate dehydratase large subunit: X969_05875.

This pathway is 2-Oxocarboxylic acid metabolism - Pseudomonas monteilii SB3078.
KEGG pathway pmon01210
Class: Pathway map

Modules complete in this genome
* Valine/isoleucine biosynthesis, pyruvate => valine / 2-oxobutanoate => isoleucine (M00019)
* Ornithine biosynthesis, glutamate => ornithine (M00028)
* Citrate cycle, first carbon oxidation, oxaloacetate => 2-oxoglutarate (M00010)
* Citrate cycle, second carbon oxidation, 2-oxoglutarate => oxaloacetate (M00011)
* Leucine biosynthesis, 2-oxoisovalerate => 2-oxoisocaproate (M00432)
* Pyruvate oxidation, pyruvate => acetyl-CoA (M00307)
